# ABC transporters - Microbulbifer sp. A4B17
KEGG pathway mii02010
Organism: Microbulbifer sp. A4B17 (Prokaryotes > Bacteria > other Gammaproteobacteria > Microbulbifer)
Derived from the reference map by orthology, which does not show that the pathway is active here.
Class: Environmental Information Processing > Membrane transport

[Interactions and regulation (reference wiring, genes placed by orthology)]
  Orthophosphate is linked to the complex of BTJ40_21795 [pstB] + pstA + pstC + pstS/BTJ40_05890 [pstS]/BTJ40_21810 [pstS] (relation type not given).
  Capsular polysaccharide is linked to the complex of BTJ40_04270 [kpsM] + BTJ40_04275 [kpsT] + BTJ40_04280 [kpsE] (relation type not given).
  Lipopolysaccharide is linked to the complex of BTJ40_14095 [wzt] + BTJ40_14090 [wzm] (relation type not given).
  Sodium cation is linked to the complex of BTJ40_02560 [natA] + BTJ40_02565 [natB] (relation type not given).
  Fe3+ is linked to the complex of BTJ40_05670 [afuC] + BTJ40_05665 [afuB] + BTJ40_05660 [afuA] (relation type not given).
  Molybdate is linked to the complex of BTJ40_00940 [modC] + modB + modA (relation type not given).
  Lipoprotein is linked to the complex of lolD + BTJ40_12515 [lolC_E_F]/BTJ40_12525 [lolC_E_F] (relation type not given).
  Lipopolysaccharide is linked to the complex of BTJ40_17110 [lptB] + lptG + lptF (relation type not given).
  Heme is linked to the complex of BTJ40_08000 [ccmA] + ccmB + BTJ40_08010 [ccmC] (relation type not given).
  Phospholipid is linked to BTJ40_17085 [mlaC] (relation type not given).
  Zinc cation is linked to the complex of BTJ40_00290 [znuC] + BTJ40_00285 [znuB] + BTJ40_00295 [znuA] (relation type not given).

[Genes]
  modA (BTJ40_00930): molybdate ABC transporter substrate-binding protein [K02020]
  modB (BTJ40_00935): molybdate ABC transporter permease subunit [K02018]
  BTJ40_00940: hypothetical protein [K02017; EC 7.3.2.5]
  BTJ40_05660: iron ABC transporter substrate-binding protein [K02012]
  BTJ40_05665: iron ABC transporter permease [K02011]
  BTJ40_05670: ABC transporter ATP-binding protein [K02010; EC 7.2.2.7]
  BTJ40_17085: toluene tolerance protein [K07323]
  BTJ40_05890: hypothetical protein [K02040]
  pstS (BTJ40_19405): phosphate ABC transporter substrate-binding protein PstS [K02040]
  BTJ40_21810: phosphate ABC transporter substrate-binding protein [K02040]
  pstC (BTJ40_21805): phosphate ABC transporter permease subunit PstC [K02037]
  pstA (BTJ40_21800): phosphate ABC transporter permease PtsA [K02038]
  BTJ40_21795: phosphate ABC transporter ATP-binding protein [K02036; EC 7.3.2.1]
  BTJ40_00295: high-affinity zinc uptake system protein ZnuA [K09815]
  BTJ40_00285: hypothetical protein [K09816]
  BTJ40_00290: zinc ABC transporter ATP-binding protein ZnuC [K09817; EC 7.2.2.20]
  BTJ40_04280: hypothetical protein [K10107]
  BTJ40_04270: polysialic acid transporter [K09688]
  BTJ40_04275: ABC transporter ATP-binding protein [K09689; EC 7.6.2.12]
  BTJ40_14090: hypothetical protein [K09690]
  BTJ40_14095: ABC transporter [K09691; EC 7.5.2.14]
  BTJ40_02565: ABC transporter permease [K09696]
  BTJ40_02560: ABC transporter [K09697; EC 7.2.2.4]
  BTJ40_12515: lipoprotein-releasing ABC transporter permease subunit [K09808]
  BTJ40_12525: lipoprotein-releasing ABC transporter permease subunit [K09808]
  lolD (BTJ40_12520): lipoprotein-releasing ABC transporter ATP-binding protein LolD [K09810; EC 7.6.2.-]
  ccmD (BTJ40_08015): heme exporter protein CcmD [K02196]
  BTJ40_08010: heme ABC transporter permease [K02195]
  ccmB (BTJ40_08005): heme exporter protein CcmB [K02194]
  BTJ40_08000: heme ABC transporter ATP-binding protein CcmA [K02193; EC 7.6.2.5]
  lptF (BTJ40_05130): LPS export ABC transporter permease LptF [K07091]
  lptG (BTJ40_05135): LPS export ABC transporter permease LptG [K11720]
  BTJ40_17110: lipopolysaccharide ABC transporter ATP-binding protein [K06861; EC 7.5.2.5]
  BTJ40_21555: cell division protein FtsX [K09811]
  ftsE (BTJ40_21560): cell division ATP-binding protein FtsE [K09812]
  BTJ40_11115: ABC transporter [K14698; EC 7.-.-.-]
  BTJ40_11120: ABC transporter [K14699; EC 7.-.-.-]
  msbA (BTJ40_12340): lipid A export permease/ATP-binding protein MsbA [K11085; EC 7.5.2.6]
  BTJ40_15540: type I secretion system permease/ATPase [K11004]
  BTJ40_06115: metal ABC transporter permease [K24821]
  BTJ40_06505: type I secretion system permease/ATPase [K12541]
